One subsystem of YL27 (AGStecher/OMM12-Resource), a genome-scale metabolic model of an organism or community that the file does not name: 3 reactions and 2 genes.

- MTTL + O-Acetyl-L-homoserine → H+ + L-Methionine + Acetate in the cytosol. O-acetyl-L-homoserine:methanethiol 3-amino-3-carboxypropyltransferase (EC 2.5.1.49), encoded by QQR08309_1.
- O-Acetyl-L-homoserine + H2S → Acetate + Homocysteine in the cytosol. O-acetyl-L-homoserine:hydrogen sulfide S-(3-amino-3-carboxypropyl)transferase (EC 2.5.1.49), encoded by QQR08309_1.
- O-Acetyl-L-serine + H2S2O3 + trdrd → H+ + Acetate + L-Cysteine + Sulfite + trdox in the cytosol. O3-acetyl-L-serine:thiosulfate 2-amino-2-carboxyethyltransferase (reducing, L-cysteine-forming) (EC 2.5.1.49), encoded by QQR08309_1 or QQR10102_1.

Genes: QQR08309_1, QQR10102_1

Subsystem: L-homocysteine biosynthesis